Cyanoamino acid metabolism in Bifidobacterium longum subsp. infantis (strain ATCC 15697 / DSM 20088 / JCM 1222 / NCTC 11817 / S12)
Subsystem of Path2Models BMID000000141693, a genome-scale metabolic model of Bifidobacterium longum subsp. infantis (strain ATCC 15697 / DSM 20088 / JCM 1222 / NCTC 11817 / S12). It holds 8 reactions and 4 genes.
The model assigns no subsystems; reactions are grouped by the KEGG pathway of their KEGG reaction, so a group may be only a fragment of its pathway. Arrows are two-way because the pipeline did not curate directions.

- (6R)-5,10-methylenetetrahydrofolate + H2O + glycine ⇌ L-serine + (6S)-5,6,7,8-tetrahydrofolate in the intracellular. 5,10-Methylenetetrahydrofolate:glycine hydroxymethyltransferase (EC 2.1.2.1), encoded by Blon_1847.
- H2O + linamarin ⇌ beta-D-glucose + 2-hydroxy-2-methylpropanenitrile in the intracellular. RXN-5341.c (EC 3.2.1.21), encoded by Blon_0625 or Blon_1905.
- beta-D-glucose + (2R)-2-hydroxy-2-methylbutanenitrile ⇌ lotaustralin + H2O in the intracellular. RXN-9674.c (EC 3.2.1.21), encoded by Blon_0625 or Blon_1905.
- H2O + dhurrin ⇌ beta-D-glucose + (S)-4-hydroxymandelonitrile in the intracellular. RXN-9588.c (EC 3.2.1.-, 3.2.1.21), encoded by Blon_0625 or Blon_1905.
- H2O + (R)-amygdalin ⇌ (R)-prunasin + D-glucopyranose in the intracellular. amygdalin beta-glucosidase (EC 3.2.1.117, 3.2.1.21), encoded by Blon_0625 or Blon_1905.
- H2O + (R)-prunasin ⇌ mandelonitrile + D-glucopyranose in the intracellular. (R)-Prunasin beta-D-glucohydrolase (EC 3.2.1.118, 3.2.1.21), encoded by Blon_0625 or Blon_1905.
- H(+) + diphosphate(3-) + AMP + L-asparagine zwitterion ⇌ NH4(+) + ATP + L-aspartate(1-) in the intracellular. L-aspartate:ammonia ligase (AMP-forming) (EC 6.3.1.1, 6.3.5.4), encoded by Blon_0478.
- NH4(+) + L-aspartate(1-) ⇌ L-asparagine zwitterion + H2O in the intracellular. L-Asparagine amidohydrolase (EC 3.5.1.1, 3.5.1.38, 3.5.5.4), encoded by Blon_0478.